One subsystem of Path2Models BMID000000142329, a genome-scale metabolic model of Chlamydia trachomatis L2b/8200/07: 8 reactions and 5 genes.
The model assigns no subsystems; reactions are grouped by the KEGG pathway of their KEGG reaction, so a group may be only a fragment of its pathway. Arrows are two-way because the pipeline did not curate directions.

- H2O + cis-aconitate(3-) <=> citrate in the intracellular. citrate hydro-lyase (cis-aconitate-forming) (EC 4.2.1.3, 4.2.1.4), no gene assigned. KEGG R01325.
- H2O + acetyl-CoA(4-) + oxaloacetate <=> H(+) + CoA + citrate in the intracellular. acetyl-CoA:oxaloacetate C-acetyltransferase (thioester-hydrolysing) (EC 2.3.3.1, 2.3.3.3, 4.1.3.7), no gene assigned. KEGG R00351.
- H2O + 10-formyltetrahydrofolate(2-) <=> H(+) + formate + (6S)-5,6,7,8-tetrahydrofolate in the intracellular. 10-Formyltetrahydrofolate amidohydrolase (EC 3.5.1.10), no gene assigned. KEGG R00944.
- (6R)-5,10-methylenetetrahydrofolate + H2O + glycine <=> L-serine + (6S)-5,6,7,8-tetrahydrofolate in the intracellular. 5,10-Methylenetetrahydrofolate:glycine hydroxymethyltransferase (EC 2.1.2.1), encoded by L2B8200_00450 or MetaCyc_GJU4_458_MONOMER. KEGG R00945.
- L-serine + glyoxylate <=> glycine + 3-hydroxypyruvate in the intracellular. L-Serine:glyoxylate aminotransferase (EC 2.6.1.45), encoded by L2B8200_00450. KEGG R00588.
- glycine + (6S)-5,6,7,8-tetrahydrofolate + NAD(+) <=> NADH(2-) + CO(2) + NH4(+) + (6R)-5,10-methylenetetrahydrofolate in the intracellular. glycine synthase (EC 1.4.4.2, 1.8.1.4, 2.1.2.10), encoded by L2B8200_00287 or MetaCyc_GJU4_588_MONOMER. KEGG R01221.
- H(+) + NADH(2-) + oxaloacetate <=> NAD(+) + (S)-malate in the intracellular. (S)-malate:NAD+ oxidoreductase (EC 1.1.1.299, 1.1.1.37, 1.1.1.38), encoded by L2B8200_00389. KEGG R00342.
- 2 H2O + dioxygen <=> 2 hydrogen peroxide in the intracellular. hydrogen-peroxide:hydrogen-peroxide oxidoreductase (EC 1.11.1.21, 1.11.1.6), no gene assigned. KEGG R00009.

Genes: L2B8200_00389, L2B8200_00450, MetaCyc_GJU4_458_MONOMER, L2B8200_00287, MetaCyc_GJU4_588_MONOMER

Subsystem: Glyoxylate and dicarboxylate metabolism